Model Exported from COBRA Toolbox (emilpaulitz/PCM): sulfolipid synthesis, prokaryotic pathway
Organism: an organism or community that the file does not name
3 reactions and 4 genes.

reaction | equation | compartment | EC | gene rule | PMID
sulfoquinovosyl transferase | UDP-6-sulfoquinovose [chloroplast] + [GL0201] DG(18:1(9Z)/16:0), prokaryotic [chloroplastMembrane] -> Uridine diphosphate [chloroplast] + H+, proton [chloroplast] + [GL0501] SQDG(18:1(9Z)/16:0), prokaryotic [chloroplastMembrane] | several | 2.4.1.- | ATN13_5G10220 | -
omega-6 fatty acid desaturase, chloroplastic | O2, oxygen [chloroplast] + 2 H+, proton [chloroplast] + 2 Reduced ferredoxin [chloroplast] + [GL0501] SQDG(18:1(9Z)/16:0), prokaryotic [chloroplastMembrane] -> 2 H2O, water [chloroplast] + 2 Oxidized ferredoxin [chloroplast] + [GL0501] SQDG(18:2(9Z,12Z)/16:0), prokaryotic [chloroplastMembrane] | several | 1.14.19.23 | ATN13_4G38080 | -
sn-2 acyl-lipid omega-3 desaturase, chloroplastic | O2, oxygen [chloroplast] + 2 H+, proton [chloroplast] + 2 Reduced ferredoxin [chloroplast] + [GL0501] SQDG(18:2(9Z,12Z)/16:0), prokaryotic [chloroplastMembrane] -> 2 H2O, water [chloroplast] + 2 Oxidized ferredoxin [chloroplast] + [GL0501] SQDG(18:3(9Z,12Z,15Z)/16:0), prokaryotic [chloroplastMembrane] | several | 1.14.19.35 | ATN13_3G20070 or ATN13_5G14340 | 15545277

Genes: ATN13_4G38080, ATN13_3G20070, ATN13_5G14340, ATN13_5G10220